Cardiolipin Biosynthesis CL(13:0/15:0/i-22:0/i-24:0) (SMP0269365)

Organism: Mus musculus
Category: Metabolite Pathway / Metabolic

Description:
Cardiolipin (CL) is an important component of the inner mitochondrial membrane where it constitutes about 20% of the total lipid composition. It is essential for the optimal function of numerous enzymes that are involved in mitochondrial energy metabolism (Wikipedia). Cardiolipin biosynthesis occurs mainly in the mitochondria, but there also exists an alternative synthesis route for CDP-diacylglycerol that takes place in the endoplasmic reticulum. This second route may supplement this pathway. All membrane-localized enzymes are coloured dark green in the image. First, dihydroxyacetone phosphate (or glycerone phosphate) from glycolysis is used by the cytosolic enzyme glycerol-3-phosphate dehydrogenase [NAD(+)] to synthesize sn-glycerol 3-phosphate. Second, the mitochondrial outer membrane enzyme glycerol-3-phosphate acyltransferase esterifies an acyl-group to the sn-1 position of sn-glycerol 3-phosphate to form 1-acyl-sn-glycerol 3-phosphate (lysophosphatidic acid or LPA). Third, the enzyme 1-acyl-sn-glycerol-3-phosphate acyltransferase converts LPA into phosphatidic acid (PA or 1,2-diacyl-sn-glycerol 3-phosphate) by esterifying an acyl-group to the sn-2 position of the glycerol backbone. PA is then transferred to the inner mitochondrial membrane to continue cardiolipin synthesis. Fourth, magnesium-dependent phosphatidate cytidylyltransferase catalyzes the conversion of PA into CDP-diacylglycerol. Fifth, CDP-diacylglycerol--glycerol-3-phosphate 3-phosphatidyltransferase synthesizes phosphatidylglycerophosphate (PGP). Sixth, phosphatidylglycerophosphatase and protein-tyrosine phosphatase dephosphorylates PGP to form phosphatidylglycerol (PG). Last, cardiolipin synthase catalyzes the synthesis of cardiolipin by transferring a phosphatidyl group from a second CDP-diacylglycerol to PG. It requires a divalent metal cation cofactor.

References:
PMID 3027100, PMID 3755721, PMID 3015943, PMID 1721057, PMID 16682971, PMID 16141072